Purine metabolism in Homo sapiens
Subsystem of blankName (saracardoso/Metabolic_Models), a genome-scale metabolic model of Homo sapiens. It holds 104 reactions and 138 genes.

1. MAR03998, EC 3.6.1.5, 3.6.1.6
   ADP + H2O -> AMP + H+ + Pi  (cytosol)
   Genes: ENTPD2 or ENTPD1 or ENTPD3 or CANT1 or ENTPD5 or ENTPD8 or ENTPD4 or ENTPD6
   Evidence: PMID 11278936
   Rhea 61437, 61436; KEGG R00122; MetaNetX MNXR96129 Closed in the default model.

2. MAR04000, EC 4.6.1.1, 4.6.1.2
   ATP -> cAMP + PPi  (cytosol)
   Genes: (GUCY1B1 and GUCY1A1) or GUCY2C or ADCY2 or GUCY2F or ADCY7 or ADCY4 or GUCY2D or ADCY3 or ADCY10 or GUCY1A2 or ADCY8 or NPR2 or ADCY9 or ADCY1 or NPR1 or ADCY5 or ADCY6
   Evidence: PMID 10966920, 15659711
   KEGG R00089; MetaNetX MNXR95444

3. MAR04014, EC 3.1.4.17
   cAMP + H2O -> AMP + H+  (cytosol)
   Genes: PDE4A or PDE8A or PDE6C or PDE4C or PDE10A or PDE8B or PDE4D or PDE1A or PDE1B or PDE11A or PDE6A or PDE6B or IL18BP or PDE5A or PDE6H or PDE3B or PDE1C or PDE6D or PDE9A or PDE7B or PDE3A or PDE4B or PDE6G or PDE2A or PDE7A
   Evidence: PMID 10441464, 11368177, 14604994, 17324123, 3007144
   KEGG R00191; MetaNetX MNXR95886 Closed in the default model.

4. MAR04002, EC 2.7.4.3
   2 ADP -> AMP + ATP  (cytosol)
   Genes: AK2 or AK6 or AK1 or AK7 or AK3 or AK5 or AK9 or AK4 or AK8 or TAF9
   Evidence: PMID 16798851, 1969292, 211388, 6182143, 6244157
   Rhea 12976, 12973; KEGG R00127; MetaNetX MNXR95450 Closed in the default model.

5. MAR04004, EC 2.7.4.3
   2 ADP -> AMP + ATP  (mitochondria)
   Genes: AK2 or AK6 or AK1 or AK7 or AK3 or AK5 or AK9 or AK4 or AK8 or TAF9
   Evidence: PMID 16798851, 1969292, 211388, 6182143, 6244157
   Rhea 12976, 12973; KEGG R00127; MetaNetX MNXR95450 Closed in the default model.

6. MAR04010, EC 3.1.3.5
   AMP + H2O -> adenosine + Pi  (cytosol)
   Genes: ACP3 or NT5C2 or NT5C1A or NT5C3A or NT5C or NT5E or NT5C3B or RBAK or NT5C1B or NT5M or NT5C1B-RDH14
   Evidence: PMID 1550832
   Rhea 29376, 29375; KEGG R00183; MetaNetX MNXR102037 Closed in the default model.

7. MAR04012, EC 2.7.1.20, 2.7.1.74
   adenosine + ATP -> ADP + AMP + H+  (cytosol)
   Genes: ADK or DCK
   Evidence: PMID 132087, 3030413, 6315069
   Rhea 20825, 20824; KEGG R00185; MetaNetX MNXR95456

8. MAR04481, EC 3.5.4.4
   adenosine + H2O -> inosine + NH3  (cytosol)
   Genes: ADA2 or ADA
   Evidence: PMID 15016824
   KEGG R01560; MetaNetX MNXR95432

9. MAR04574, EC 2.4.2.1
   inosine + Pi <-> hypoxanthine + ribose-1-phosphate  (cytosol)
   Genes: PNP
   Evidence: PMID 2301, 37803
   KEGG R01863; MetaNetX MNXR103347

10. MAR04418, EC 2.4.2.8
   IMP + PPi <-> hypoxanthine + PRPP  (cytosol)
   Genes: HPRT1
   Evidence: PMID 16861950
   KEGG R01132; MetaNetX MNXR100752

11. MAR04519, EC 1.17.1.4
   H2O + hypoxanthine + NAD+ -> H+ + NADH + xanthine  (cytosol)
   Genes: XDH
   Evidence: PMID 2713424, 8248161
   Rhea 24671, 24670; KEGG R01768; MetaNetX MNXR100747 Closed in the default model.

12. MAR04646, EC 1.17.1.4
   H2O + NAD+ + xanthine -> H+ + NADH + urate  (cytosol)
   Genes: XDH
   Evidence: PMID 11246119, 12632927
   Rhea 16670, 16669; KEGG R02103; MetaNetX MNXR105225

13. MAR06602, EC 1.11.1.7
   H2O2 + urate -> alloxan + 2 H+ + urea  (cytosol)
   Genes: PRDX6 or EPX or PXDN or PXDNL or LPO
   Evidence: PMID 10600166
   MetaNetX MNXR103755 Closed in the default model.

14. MAR06611, EC 1.7.3.3
   H2O + O2 + urate <-> 5-hydroxyisourate + H2O2  (cytosol)
   Rhea 21371, 21368; KEGG R02106; MetaNetX MNXR105144

15. MAR06610
   5-hydroxyisourate + H2O -> allantoin + CO2  (cytosol)
   Evidence: PMID 8248161, 11342423

16. RE2591C, EC 2.5.1.18
   urate -> H+ + urate radical  (cytosol)
   Evidence: PMID 8325534 Closed in the default model.

17. MAR06605
   H2O + urate radical -> hydroxide + urate  (cytosol)
   Evidence: PMID 8325534 Closed in the default model.

18. MAR06606
   ascorbate + urate radical -> monodehydroascorbate + urate  (cytosol)
   Evidence: PMID 8325534 Closed in the default model.

19. MAR06607
   H2O + urate radical -> hydroxyl radical + urate  (cytosol) Closed in the default model.

20. MAR04649, EC 1.17.3.2
   H2O + O2 + xanthine -> H2O2 + urate  (cytosol)
   Genes: XDH
   Evidence: PMID 16087479, 1643670, 16756494, 18600557, 8343533
   Rhea 21133, 21132; KEGG R02107; MetaNetX MNXR105228 Closed in the default model.

21. MAR04663, EC 2.4.2.1
   Pi + xanthosine <-> ribose-1-phosphate + xanthine  (cytosol)
   Genes: PNP
   Evidence: PMID 2301, 37803
   KEGG R02297; MetaNetX MNXR103349

22. MAR04651, EC 2.4.2.15, 2.4.2.1
   guanosine + Pi <-> guanine + ribose-1-phosphate  (cytosol)
   Genes: PNP
   Evidence: PMID 2301, 37803
   KEGG R02147; MetaNetX MNXR103345

23. MAR04452, EC 2.4.2.8
   GMP + PPi <-> guanine + PRPP  (cytosol)
   Genes: HPRT1
   Evidence: PMID 15178494, 17081813, 7402756
   KEGG R01229; MetaNetX MNXR100409

24. MAR04518, EC 3.5.4.3
   guanine + H2O -> NH3 + xanthine  (cytosol)
   Genes: GDA
   Evidence: PMID 10348987, 14342518, 16742482, 4821397, 4822729, 950009
   KEGG R01676; MetaNetX MNXR100464

25. MAR04664, EC 2.4.2.22
   PRPP + xanthine -> PPi + xanthosine-5-phosphate  (cytosol)
   Genes: HPRT1
   KEGG R02142

26. MAR04046, EC 6.3.5.2
   ATP + glutamine + H2O + xanthosine-5-phosphate -> AMP + glutamate + GMP + 2 H+ + PPi  (cytosol)
   Genes: GMPS
   Evidence: PMID 3436958, 6260205, 8089153
   Rhea 11681, 11680; KEGG R01231; MetaNetX MNXR100384

27. MAR04020, EC 2.7.4.8
   ADP + GDP <-> ATP + GMP  (cytosol)
   Genes: GUK1
   Evidence: PMID 8663313
   Rhea 20783, 20780; KEGG R00332; MetaNetX MNXR100144

28. MAR04419, EC 1.7.1.7
   GMP + H+ + NADPH -> IMP + NADP+ + NH3  (cytosol)
   Genes: GMPR2 or GMPR
   Evidence: PMID 12009299, 12669231
   KEGG R01134; MetaNetX MNXR100382

29. MAR04038, EC 3.5.4.10
   FAICAR <-> H2O + IMP  (cytosol)
   Genes: ATIC
   Evidence: PMID 8567683, 9332377
   KEGG R01127; MetaNetX MNXR100783

30. MAR04040, EC 1.1.1.205
   H2O + IMP + NAD+ -> H+ + NADH + xanthosine-5-phosphate  (cytosol)
   Genes: IMPDH1 or IMPDH2
   Evidence: PMID 4371273
   KEGG R01130; MetaNetX MNXR100830

31. MAR04453, EC 6.3.4.1
   ATP + NH3 + xanthosine-5-phosphate -> AMP + GMP + H+ + PPi  (cytosol)
   Genes: GMPS
   Evidence: PMID 6260205, 6698284, 7559506, 7706277, 8089153
   KEGG R01230; MetaNetX MNXR100383

32. MAR04449, EC 3.1.3.5
   GMP + H2O -> guanosine + Pi  (cytosol)
   Genes: ACP3 or NT5C2 or NT5C1A or NT5C3A or NT5C or NT5E or NT5C3B or RBAK or NT5C1B or NT5M or NT5C1B-RDH14
   Evidence: PMID 10899995
   Rhea 27715, 27714; KEGG R01227; MetaNetX MNXR100381 Closed in the default model.

33. MAR04705, EC 3.1.3.5
   H2O + xanthosine-5-phosphate -> Pi + xanthosine  (cytosol)
   Genes: ACP3 or NT5C2 or NT5C1A or NT5C3A or NT5C or NT5E or NT5C3B or RBAK or NT5C1B or NT5M or NT5C1B-RDH14
   Evidence: PMID 11690631, 17405878, 6284244, 7999131
   KEGG R02719; MetaNetX MNXR102029

34. MAR04042, EC 6.3.4.4
   aspartate + GTP + IMP -> adenylosuccinate + GDP + 2 H+ + Pi  (cytosol)
   Genes: ADSS2 or ADSS1
   Evidence: PMID 1592113
   KEGG R01135; MetaNetX MNXR95495

35. MAR04412, EC 4.3.2.2
   AMP + fumarate <-> adenylosuccinate  (cytosol)
   Genes: TNRC6B or ADSL
   Evidence: PMID 1872474
   KEGG R01083; MetaNetX MNXR95493

36. MAR04417, EC 3.1.3.5
   H2O + IMP -> inosine + Pi  (cytosol)
   Genes: ACP3 or NT5C2 or NT5C1A or NT5C3A or NT5C or NT5E or NT5C3B or RBAK or NT5C1B or NT5M or NT5C1B-RDH14
   Evidence: PMID 11690631, 7999131
   Rhea 27719, 27718; KEGG R01126; MetaNetX MNXR102030 Closed in the default model.

37. Insosine Kinase
   ATP + inosine -> ADP + H+ + IMP  (cytosol)
   Rhea 21141, 21140; MetaNetX MNXR100845 Closed in the default model.

38. MAR04603, EC 2.4.2.1, 2.4.2.4
   2-deoxy-D-ribose-1-phosphate + guanine <-> deoxyguanosine + Pi  (cytosol)
   Genes: TYMP or PNP
   Evidence: PMID 2301, 37803
   KEGG R01969; MetaNetX MNXR103346

39. MAR04600, EC 2.7.1.113
   ATP + deoxyguanosine -> ADP + dGMP + H+  (cytosol)
   Genes: DGUOK
   Evidence: PMID 15748706
   KEGG R01967; MetaNetX MNXR97323

40. MAR04602, EC 3.1.3.5
   dGMP + H2O -> deoxyguanosine + Pi  (cytosol)
   Genes: ACP3 or NT5C2 or NT5C1A or NT5C3A or NT5C or NT5E or NT5C3B or RBAK or NT5C1B or NT5M or NT5C1B-RDH14
   Evidence: PMID 11690631, 17405878, 6284244, 7999131
   KEGG R01968; MetaNetX MNXR102038 Closed in the default model.

41. MAR05353, EC 2.7.4.8
   ADP + dGDP <-> ATP + dGMP  (cytosol)
   Genes: GUK1
   Evidence: PMID 164875, 211390, 3024975, 4307347, 5552394
   Rhea 12700, 12697; KEGG R02090; MetaNetX MNXR97320

42. MAR04085, EC 2.4.2.7
   AMP + PPi <-> adenine + PRPP  (cytosol)
   Genes: APRT
   Evidence: PMID 6778226, 692402
   Rhea 16612, 16609; KEGG R00190; MetaNetX MNXR95482

43. MAR04695, EC 2.4.2.1, 2.4.2.4
   2-deoxy-D-ribose-1-phosphate + adenine <-> deoxyadenosine + Pi  (cytosol)
   Genes: TYMP or PNP
   Evidence: PMID 2301, 37803
   KEGG R02557; MetaNetX MNXR103344

44. MAR04694, EC 3.5.4.4
   deoxyadenosine + H2O -> deoxyinosine + NH3  (cytosol)
   Genes: ADA2 or ADA
   Evidence: PMID 12381379, 4625871, 9388
   KEGG R02556; MetaNetX MNXR97076

45. MAR04709, EC 2.4.2.1, 2.4.2.4
   2-deoxy-D-ribose-1-phosphate + hypoxanthine <-> deoxyinosine + Pi  (cytosol)
   Genes: TYMP or PNP
   Evidence: PMID 2301, 37803
   KEGG R02748; MetaNetX MNXR103348

46. MAR09797
   adenine + H2O -> hypoxanthine + NH3  (cytosol)
   KEGG R01244 Closed in the default model.

47. MAR04520, EC 1.17.3.2
   H2O + hypoxanthine + O2 -> H2O2 + xanthine  (cytosol)
   Genes: XDH
   Evidence: PMID 11993848, 1643670, 3010873, 8343533
   KEGG R01769; MetaNetX MNXR105229 Closed in the default model.

48. MAR04406, EC 2.4.2.14
   glutamine + H2O + PRPP -> 5-phosphoribosylamine + glutamate + PPi  (cytosol)
   Genes: PPAT
   Evidence: PMID 447621, 8380692
   Rhea 14907, 14905; KEGG R01072; MetaNetX MNXR100287

49. MAR04799, EC 6.3.4.13
   5-phosphoribosylamine + ATP + glycine -> ADP + GAR + H+ + Pi  (cytosol)
   Genes: GART
   Evidence: PMID 8299947
   KEGG R04144; MetaNetX MNXR103139

50. Adenosine Kinase
   adenosine + GTP -> AMP + GDP + H+  (cytosol)
   Evidence: PMID 16816105, 17403938
   Rhea 52533, 52532; MetaNetX MNXR95457 Closed in the default model.

51. Adenosine Kinase
   adenosine + dGTP -> AMP + dGDP + H+  (cytosol)
   Evidence: PMID 16816105, 17403938
   Rhea 52537, 52536; MetaNetX MNXR95458 Closed in the default model.

52. MAR04573, EC 2.7.1.40
   dGDP + H+ + PEP -> dGTP + pyruvate  (cytosol)
   Genes: PKM or PKLR
   Evidence: PMID 1009117, 7154942
   Rhea 30793, 30791; KEGG R01858; MetaNetX MNXR95613 Closed in the default model.

53. MAR04570, EC 2.7.4.6
   ADP + dGTP -> ATP + dGDP  (cytosol)
   Genes: NME1-NME2 or NME3 or NME4 or NME5 or NME7 or NME6 or NME1 or NME2
   Evidence: PMID 11768308, 2546816, 2832402
   Rhea 27693, 27690; KEGG R01857; MetaNetX MNXR96118 Closed in the default model.

54. MAR04081, EC 3.1.3.5
   AMP + H2O -> adenosine + Pi  (extracellular)
   Genes: ACP3 or NT5C2 or NT5C1A or NT5C3A or NT5C or NT5E or NT5C3B or RBAK or NT5C1B or NT5M or NT5C1B-RDH14
   Evidence: PMID 1550832
   Rhea 29376, 29375; KEGG R00183; MetaNetX MNXR102037 Closed in the default model.

55. MAR04482, EC 3.5.4.4
   adenosine + H2O -> inosine + NH3  (extracellular)
   Genes: ADA2 or ADA
   Evidence: PMID 15016824
   KEGG R01560; MetaNetX MNXR95432

56. MAR04082, EC 3.1.3.5
   AMP + H2O -> adenosine + Pi  (mitochondria)
   Genes: ACP3 or NT5C2 or NT5C1A or NT5C3A or NT5C or NT5E or NT5C3B or RBAK or NT5C1B or NT5M or NT5C1B-RDH14
   Evidence: PMID 1550832
   Rhea 29376, 29375; KEGG R00183; MetaNetX MNXR102037 Closed in the default model.

57. MAR04022, EC 4.6.1.1, 4.6.1.2
   GTP -> cGMP + PPi  (cytosol)
   Genes: (GUCY1B1 and GUCY1A1) or GUCY2C or ADCY2 or GUCY2F or ADCY7 or ADCY4 or GUCY2D or ADCY3 or ADCY10 or GUCY1A2 or ADCY8 or NPR2 or ADCY9 or ADCY1 or NPR1 or ADCY5 or ADCY6
   Evidence: PMID 11952099
   KEGG R00434; MetaNetX MNXR100463

58. MAR04048, EC 3.1.4.17, 3.1.4.35
   cGMP + H2O -> GMP + H+  (cytosol)
   Genes: PDE4A or PDE8A or PDE6C or PDE4C or PDE10A or PDE8B or PDE4D or PDE1A or PDE1B or PDE11A or PDE6A or PDE6B or IL18BP or PDE5A or PDE6H or PDE3B or PDE1C or PDE6D or PDE9A or PDE7B or PDE3A or PDE4B or PDE6G or PDE2A or PDE7A
   Evidence: PMID 14604994
   KEGG R01234; MetaNetX MNXR100078 Closed in the default model.

59. MAR04080, EC 3.5.4.17, 3.5.4.6
   AMP + H2O -> IMP + NH3  (cytosol)
   Genes: AMPD2 or AMPD1 or AMPD3
   Evidence: PMID 12482028, 7034783
   KEGG R00181; MetaNetX MNXR95824

60. MAR04086, EC 2.4.2.7
   AMP + PPi <-> adenine + PRPP  (extracellular)
   Genes: APRT
   Evidence: PMID 6778226, 692402
   Rhea 16612, 16609; KEGG R00190; MetaNetX MNXR95482

61. MAR04134, EC 3.6.1.5, 3.6.1.6, 3.6.1.42
   GDP + H2O -> GMP + H+ + Pi  (extracellular)
   Genes: ENTPD2 or ENTPD1 or ENTPD3 or CANT1 or ENTPD5 or ENTPD8 or ENTPD4 or ENTPD6
   Evidence: PMID 8529670
   Rhea 22157, 22156; KEGG R00328; MetaNetX MNXR101928

62. MAR04450, EC 3.1.3.5
   GMP + H2O -> guanosine + Pi  (extracellular)
   Genes: ACP3 or NT5C2 or NT5C1A or NT5C3A or NT5C or NT5E or NT5C3B or RBAK or NT5C1B or NT5M or NT5C1B-RDH14
   Evidence: PMID 10899995
   Rhea 27715, 27714; KEGG R01227; MetaNetX MNXR100381

63. MAR04135, EC 2.7.4.8
   ADP + GDP <-> ATP + GMP  (mitochondria)
   Genes: GUK1
   Evidence: PMID 8663313
   Rhea 20783, 20780; KEGG R00332; MetaNetX MNXR100144

64. MAR04451, EC 2.7.1.73
   ADP + GMP + H+ -> ATP + guanosine  (mitochondria)
   Rhea 27712, 27710; KEGG R01228; MetaNetX MNXR100432

65. MAR04168, EC 3.6.1.19, 3.6.1.8
   GTP + H2O -> GMP + H+ + PPi  (cytosol)
   Genes: ITPA
   Evidence: PMID 11278832, 4310599
   Rhea 29392, 29391; KEGG R00426; MetaNetX MNXR102052

66. MAR04171, EC 2.7.1.40
   GDP + H+ + PEP -> GTP + pyruvate  (cytosol)
   Genes: PKM or PKLR
   Evidence: PMID 1009117, 7154942
   Rhea 30297, 30295; KEGG R00430; MetaNetX MNXR100460 Closed in the default model.

67. MAR04290, EC 3.6.1.5
   H2O + ITP -> H+ + IDP + Pi  (extracellular)
   Genes: ENTPD1 or ENTPD3 or ENTPD8
   Evidence: PMID 15652174, 16752921, 17095758
   Rhea 28331, 28330; KEGG R00719; MetaNetX MNXR100892 Closed in the default model.

68. MAR04486, EC 2.7.1.1
   glucose + ITP -> glucose-6-phosphate + H+ + IDP  (cytosol)
   Genes: HKDC1 or HK1 or HK2 or HK3
   Evidence: PMID 16906315, 7061426, 7150652, 8717435
   KEGG R00725; MetaNetX MNXR105324 Closed in the default model.

69. MAR04488, EC 2.7.1.1
   fructose + ITP -> fructose-6-phosphate + H+ + IDP  (cytosol)
   Genes: HKDC1 or HK1 or HK2 or HK3
   Evidence: PMID 16906315, 7061426, 7150652, 8717435
   KEGG R00876; MetaNetX MNXR105326 Closed in the default model.

70. MAR04492, EC 2.7.1.1
   ITP + mannose -> H+ + IDP + mannose-6-phosphate  (cytosol)
   Genes: HKDC1 or HK1 or HK2 or HK3
   Evidence: PMID 16906315, 7061426, 7150652, 8717435
   KEGG R01327; MetaNetX MNXR105328 Closed in the default model.

71. MAR04495, EC 2.7.1.1
   glucosamine + ITP -> glucosamine-6-phosphate + H+ + IDP  (cytosol)
   Genes: HKDC1 or HK1 or HK2 or HK3
   Evidence: PMID 16906315, 7061426, 7150652, 8717435
   KEGG R01964; MetaNetX MNXR105330 Closed in the default model.

72. MAR04611, EC 1.17.4.1
   ATP + thioredoxin -> dATP + H2O + oxidized thioredoxin  (cytosol)
   Genes: (RRM2B and TXN2 and RRM1 and RRM2) or (RRM2B and TXN and RRM1 and RRM2)
   Evidence: PMID 6121703, 8074691
   KEGG R02014; MetaNetX MNXR104060, MNXR104070

73. MAR04487, EC 2.7.1.1
   dATP + glucose -> dADP + glucose-6-phosphate + H+  (cytosol)
   Genes: HKDC1 or HK1 or HK2 or HK3
   Evidence: PMID 16906315, 7061426, 7150652, 8717435
   KEGG R01139; MetaNetX MNXR105325 Closed in the default model.

74. MAR04421, EC 2.7.1.40
   dADP + H+ + PEP -> dATP + pyruvate  (cytosol)
   Genes: PKM or PKLR
   Evidence: PMID 1009117, 7154942
   Rhea 30729, 30727; KEGG R01138; MetaNetX MNXR97145

75. MAR04489, EC 2.7.1.1
   dATP + fructose -> dADP + fructose-6-phosphate + H+  (cytosol)
   Genes: HKDC1 or HK1 or HK2 or HK3
   Evidence: PMID 16906315, 7061426, 7150652, 8717435
   KEGG R01140; MetaNetX MNXR105327 Closed in the default model.

76. MAR04480, EC 2.7.4.11, 2.7.4.3
   ADP + dADP <-> ATP + dAMP  (cytosol)
   Genes: AK2 or ACADVL or AK6 or ACOX3 or AK1 or ACADM or AK7 or AK3 or ACAD8 or AK5 or AK9 or AK4 or AK8 or ACAD9
   Evidence: PMID 11768308
   Rhea 23103, 23100; KEGG R01547; MetaNetX MNXR96117

77. MAR04632, EC 3.1.3.5
   dAMP + H2O -> deoxyadenosine + Pi  (cytosol)
   Genes: ACP3 or NT5C2 or NT5C1A or NT5C3A or NT5C or NT5E or NT5C3B or RBAK or NT5C1B or NT5M or NT5C1B-RDH14
   Evidence: PMID 11690631, 17405878, 6284244, 7999131
   KEGG R02088; MetaNetX MNXR102036 Closed in the default model.

78. MAR04493, EC 2.7.1.1
   dATP + mannose -> dADP + H+ + mannose-6-phosphate  (cytosol)
   Genes: HKDC1 or HK1 or HK2 or HK3
   Evidence: PMID 16906315, 7061426, 7150652, 8717435
   KEGG R01330; MetaNetX MNXR105329 Closed in the default model.

79. MAR04496, EC 2.7.1.1
   dATP + glucosamine -> dADP + glucosamine-6-phosphate + H+  (cytosol)
   Genes: HKDC1 or HK1 or HK2 or HK3
   Evidence: PMID 16906315, 7061426, 7150652, 8717435
   KEGG R01965; MetaNetX MNXR105331

80. MAR04044, EC 2.7.4.6
   ADP + dATP -> ATP + dADP  (cytosol)
   Genes: NME1-NME2 or NME3 or NME4 or NME5 or NME7 or NME6 or NME1 or NME2
   Evidence: PMID 11768308
   Rhea 27677, 27674; KEGG R01137; MetaNetX MNXR101940 Closed in the default model.

81. MAR04612, EC 1.17.4.1
   ADP + thioredoxin -> dADP + H2O + oxidized thioredoxin  (cytosol)
   Genes: (RRM2B and TXN2 and RRM1 and RRM2) or (RRM2B and TXN and RRM1 and RRM2)
   Evidence: PMID 6121703, 8074691
   KEGG R02017; MetaNetX MNXR104060

82. MAR04614, EC 1.17.4.1
   GTP + thioredoxin -> dGTP + H2O + oxidized thioredoxin  (cytosol)
   Genes: (RRM2B and TXN2 and RRM1 and RRM2) or (RRM2B and TXN and RRM1 and RRM2)
   Evidence: PMID 6121703, 8074691
   KEGG R02020; MetaNetX MNXR104060, MNXR104073

83. MAR04615, EC 1.17.4.1
   GDP + thioredoxin -> dGDP + H2O + oxidized thioredoxin  (cytosol)
   Genes: (RRM2B and TXN2 and RRM1 and RRM2) or (RRM2B and TXN and RRM1 and RRM2)
   Evidence: PMID 6121703, 8074691
   KEGG R02019; MetaNetX MNXR104060, MNXR104062

84. MAR04617, EC 1.17.4.1
   CTP + thioredoxin -> dCTP + H2O + oxidized thioredoxin  (cytosol)
   Genes: (RRM2B and TXN2 and RRM1 and RRM2) or (RRM2B and TXN and RRM1 and RRM2)
   Evidence: PMID 6121703, 8074691
   KEGG R02022; MetaNetX MNXR104060, MNXR104076

85. MAR04618, EC 1.17.4.1
   thioredoxin + UTP -> dUTP + H2O + oxidized thioredoxin  (cytosol)
   Genes: (RRM2B and TXN2 and RRM1 and RRM2) or (RRM2B and TXN and RRM1 and RRM2)
   Evidence: PMID 6121703, 8074691
   KEGG R02023; MetaNetX MNXR104060, MNXR104079

86. MAR04619, EC 1.17.4.1
   CDP + thioredoxin -> dCDP + H2O + oxidized thioredoxin  (cytosol)
   Genes: (RRM2B and TXN2 and RRM1 and RRM2) or (RRM2B and TXN and RRM1 and RRM2)
   Evidence: PMID 6121703, 8074691
   KEGG R02024; MetaNetX MNXR104060, MNXR104064

87. MAR04621, EC 1.17.4.1
   thioredoxin + UDP -> dUDP + H2O + oxidized thioredoxin  (cytosol)
   Genes: (RRM2B and TXN2 and RRM1 and RRM2) or (RRM2B and TXN and RRM1 and RRM2)
   Evidence: PMID 6121703, 8074691
   KEGG R02018; MetaNetX MNXR104060, MNXR104066

88. MAR04804, EC 4.1.1.21
   5-phosphoribosyl-4-carboxy-5-aminoimidazole + H+ <-> AIR + CO2  (cytosol)
   Genes: PAICS
   Evidence: PMID 4772278
   KEGG R04209; MetaNetX MNXR108735, MNXR95646

89. MAR04808, EC 6.3.5.3
   ATP + glutamine + H2O + N-formyl-GAR -> 5-phosphoribosylformylglycinamidine + ADP + glutamate + H+ + Pi  (cytosol)
   Genes: PFAS
   Evidence: PMID 6722784
   KEGG R04463; MetaNetX MNXR103165, MNXR108904

90. MAR04802, EC 6.3.3.1
   5-phosphoribosylformylglycinamidine + ATP -> ADP + AIR + 2 H+ + Pi  (cytosol)
   Genes: GART
   Evidence: PMID 4084560
   KEGG R04208; MetaNetX MNXR103157, MNXR108734

91. MAR04810, EC 6.3.2.6
   5-phosphoribosyl-4-carboxy-5-aminoimidazole + aspartate + ATP -> ADP + H+ + Pi + SAICAR  (cytosol)
   Genes: PAICS
   Evidence: PMID 17224163
   KEGG R04591; MetaNetX MNXR103158, MNXR108987

92. MAR04812, EC 4.3.2.2
   AICAR + fumarate <-> SAICAR  (cytosol)
   Genes: TNRC6B or ADSL
   Evidence: PMID 1872474
   KEGG R04559; MetaNetX MNXR108966, MNXR95494

93. MAR04814, EC 2.1.2.3
   10-formyl-THF + AICAR <-> FAICAR + THF  (cytosol)
   Genes: ATIC
   Evidence: PMID 11381136
   KEGG R04560; MetaNetX MNXR95639

94. MAR05301, EC 2.7.1.48
   GTP + uridine -> GDP + H+ + UMP  (cytosol)
   Genes: UCK1 or UCK2 or UCKL1
   Rhea 27651, 27650; KEGG R00968; MetaNetX MNXR105163

95. MAR06603, EC 1.11.1.7
   H2O2 + urate -> alloxan + 2 H+ + urea  (extracellular)
   Genes: PRDX6 or EPX or PXDN or PXDNL or LPO
   Evidence: PMID 10600166
   MetaNetX MNXR103755 Closed in the default model.

96. MAR07144, EC 3.6.1.13, 3.6.1.53
   ADP-ribose + H2O -> AMP + 2 H+ + ribose-5-phosphate  (cytosol)
   Genes: TRPM2 or NUDT5 or ADPRM or NUDT9
   KEGG R01054; MetaNetX MNXR106807, MNXR95480

97. MAR08755, EC 1.17.3.2
   H2O + hypoxanthine + O2 -> H2O2 + xanthine  (peroxisome)
   Genes: XDH
   KEGG R01769; MetaNetX MNXR105229 Closed in the default model.

98. MAR04648, EC 1.17.1.4
   H2O + NAD+ + xanthine -> H+ + NADH + urate  (peroxisome)
   Genes: XDH
   Evidence: PMID 11246119, 12632927
   Rhea 16670, 16669; KEGG R02103; MetaNetX MNXR105225 Closed in the default model.

99. MAR04650, EC 1.17.3.2
   H2O + O2 + xanthine -> H2O2 + urate  (peroxisome)
   Genes: XDH
   Evidence: PMID 16087479, 1643670, 16756494, 18600557, 8343533
   Rhea 21133, 21132; KEGG R02107; MetaNetX MNXR105228 Closed in the default model.

100. MAR04016, EC 2.7.4.6
   ADP + GTP -> ATP + GDP  (cytosol)
   Genes: NME1-NME2 or NME3 or NME4 or NME5 or NME7 or NME6 or NME1 or NME2
   Evidence: PMID 11768308
   Rhea 27689, 27686; KEGG R00330; MetaNetX MNXR96119 Closed in the default model.

101. MAR04018, EC 2.7.4.6
   ADP + GTP -> ATP + GDP  (mitochondria)
   Genes: NME1-NME2 or NME3 or NME4 or NME5 or NME7 or NME6 or NME1 or NME2
   Evidence: PMID 11768308
   Rhea 27689, 27686; KEGG R00330; MetaNetX MNXR96119 Closed in the default model.

102. MAR04291, EC 2.7.4.6
   ADP + ITP -> ATP + IDP  (cytosol)
   Genes: NME1-NME2 or NME3 or NME4 or NME5 or NME7 or NME6 or NME1 or NME2
   Evidence: PMID 11768308
   Rhea 30350, 30347; KEGG R00722; MetaNetX MNXR101941 Closed in the default model.

103. MAR04420, EC 2.7.4.6
   ADP + dATP -> ATP + dADP  (mitochondria)
   Genes: NME1-NME2 or NME3 or NME4 or NME5 or NME7 or NME6 or NME1 or NME2
   Evidence: PMID 11768308
   Rhea 27676, 27674; KEGG R01137; MetaNetX MNXR101940 Closed in the default model.

104. MAR04572, EC 2.7.4.6
   ADP + dGTP -> ATP + dGDP  (mitochondria)
   Genes: NME1-NME2 or NME3 or NME4 or NME5 or NME7 or NME6 or NME1 or NME2
   Evidence: PMID 11768308, 2546816, 2832402
   Rhea 27692, 27690; KEGG R01857; MetaNetX MNXR96118

Genes: ENTPD2, ENTPD1, ENTPD3, CANT1, ENTPD5, ENTPD8, ENTPD4, ENTPD6, GUCY1B1, GUCY1A1, GUCY2C, ADCY2, GUCY2F, ADCY7, ADCY4, GUCY2D, ADCY3, ADCY10, GUCY1A2, ADCY8, NPR2, ADCY9, ADCY1, NPR1, ADCY5, ADCY6, AK2, AK6, AK1, AK7, AK3, AK5, AK9, AK4, AK8, TAF9, ACP3, NT5C2, NT5C1A, NT5C3A, NT5C, NT5E, NT5C3B, RBAK, NT5C1B, NT5M, NT5C1B-RDH14, ADK, DCK, PDE4A, PDE8A, PDE6C, PDE4C, PDE10A, PDE8B, PDE4D, PDE1A, PDE1B, PDE11A, PDE6A, PDE6B, IL18BP, PDE5A, PDE6H, PDE3B, PDE1C, PDE6D, PDE9A, PDE7B, PDE3A, PDE4B, PDE6G, PDE2A, PDE7A, GUK1, ATIC, IMPDH1, IMPDH2, ADSS2, ADSS1, GMPS, AMPD2, AMPD1, AMPD3, APRT, ITPA, PKM, PKLR, PPAT, TNRC6B, ADSL, HPRT1, GMPR2, GMPR, ACADVL, ACOX3, ACADM, ACAD8, ACAD9, ADA2, ADA, HKDC1, HK1, HK2, HK3, GDA, XDH, PNP, DGUOK, TYMP, RRM2B, TXN2, RRM1, RRM2, TXN, GART, PAICS, PFAS, UCK1, UCK2, UCKL1, PRDX6, EPX, PXDN, PXDNL, LPO, TRPM2, NUDT5, ADPRM, NUDT9, NME1-NME2, NME3, NME4, NME5, NME7, NME6, NME1, NME2